Nicotinate and nicotinamide metabolism in Yarrowia lipolytica CLIB122
Subsystem of matlab_r5 (LabFisUFV/lista-GEM), a genome-scale metabolic model of Yarrowia lipolytica CLIB122. It holds 30 reactions and 20 genes.

1. 5'-nucleotidase (CMP) (r_0076), EC 3.1.3.-
   CMP + H2O -> cytidine + phosphate  (cytoplasm)
   Genes: YALI0F26785g
   Note: Reaction included due to orthology and bidirectional BLAST with S. cerevisiae gene, added by getModelFromHomology

2. 5'-nucleotidase (IMP) (r_0077), EC 3.1.3.99
   H2O + IMP -> inosine + phosphate  (cytoplasm)
   Genes: YALI0E11913g
   Note: Reaction included due to orthology and bidirectional BLAST with S. cerevisiae gene, added by getModelFromHomology

3. inosine phosphorylase (r_0951), EC 2.4.2.1
   inosine + phosphate <-> alpha-D-ribose 1-phosphate + hypoxanthine  (cytoplasm)
   Genes: YALI0F30129g
   Note: Reaction included due to orthology and bidirectional BLAST with S. cerevisiae gene, added by getModelFromHomology

4. guanosine phosphorylase (r_0949), EC 2.4.2.1
   guanosine + phosphate <-> alpha-D-ribose 1-phosphate + guanine  (cytoplasm)
   Genes: YALI0F30129g
   Note: Reaction included due to orthology and bidirectional BLAST with S. cerevisiae gene, added by getModelFromHomology

5. purine-nucleoside phosphorylase (nicotinate) (y200010), EC 2.4.2.1
   phosphate + nicotinate D-ribonucleoside <-> alpha-D-ribose 1-phosphate + H+ + nicotinate  (cytoplasm)
   Genes: YALI0F30129g
   Note: Reaction curated by previous model reconstruction (iNL895, iYL619_PCP, etc.)

6. NAPRtase (r_0774), EC 6.3.4.21
   H+ + nicotinate + PRPP -> diphosphate + nicotinic acid D-ribonucleotide  (cytoplasm)
   Genes: YALI0B00220g
   Note: Reaction included due to orthology and bidirectional BLAST with S. cerevisiae gene, added by getModelFromHomology

7. nicotinate-nucleotide adenylyltransferase (r_0785), EC 2.7.7.1, 2.7.7.18
   ATP + H+ + nicotinic acid D-ribonucleotide -> deamido-NAD(+) + diphosphate  (cytoplasm)
   Genes: YALI0E25652g
   Note: Reaction included due to orthology and bidirectional BLAST with S. cerevisiae gene, added by getModelFromHomology

8. NAD synthase (r_0768), EC 6.3.5.1
   ATP + deamido-NAD(+) + H2O + L-glutamine -> AMP + diphosphate + H+ + L-glutamate + NAD  (cytoplasm)
   Genes: YALI0A20108g
   Note: Reaction included due to orthology and bidirectional BLAST with S. cerevisiae gene, added by getModelFromHomology

9. 5'-nucleotidase (UMP) (r_0078), EC 3.1.3.-
   H2O + UMP -> phosphate + uridine  (cytoplasm)
   Genes: YALI0F26785g
   Note: Reaction included due to orthology and bidirectional BLAST with S. cerevisiae gene, added by getModelFromHomology

10. uridine hydrolase (r_4045), EC 3.2.2.3
   H2O + uridine -> D-ribose + uracil  (cytoplasm)
   Genes: YALI0F03597g
   Note: Reaction included due to orthology and bidirectional BLAST with S. cerevisiae gene, added by getModelFromHomology

11. NAD diphosphatase (r_0764), EC 3.6.1.22
   H2O + NAD -> AMP + 2 H+ + NMN  (peroxisome)
   Genes: YALI0F08283g
   Note: Reaction included due to orthology with S. cerevisiae gene, added by getModelFromHomology

12. NAD kinase (r_0765), EC 2.7.1.23, 2.7.1.86
   ATP + NAD -> ADP + H+ + NADP(+)  (cytoplasm)
   Genes: YALI0E23991g or YALI0E27874g

13. succinate-semialdehyde dehydrogenase (NADP) (r_1023), EC 1.2.1.16
   H2O + NADP(+) + succinic semialdehyde -> 2 H+ + NADPH + succinate  (cytoplasm)
   Genes: YALI0F26191g
   Note: Reaction included due to bidirectional BLAST with S. cerevisiae gene, added by getModelFromHomology

14. NAD kinase (r_0766), EC 2.7.1.23, 2.7.1.86
   ATP + NAD -> ADP + H+ + NADP(+)  (mitochondrion)
   Genes: YALI0E17963g or YALI0E23991g or YALI0E27874g

15. NAD nucleosidase nuclear (r_0767), EC 3.5.1.-
   H2O + NAD -> ADP-ribose + H+ + nicotinamide  (nucleus)
   Genes: YALI0C23034g or YALI0F11583g
   Note: Reaction included due to orthology and bidirectional BLAST with S. cerevisiae gene, added by getModelFromHomology

16. NAD synthase (r_0769), EC 6.3.5.1
   ATP + deamido-NAD(+) + H2O + L-glutamine <-> AMP + diphosphate + H+ + L-glutamate + NAD  (nucleus)
   Genes: YALI0A20108g
   Note: Reaction included due to orthology and bidirectional BLAST with S. cerevisiae gene, added by getModelFromHomology

17. NADH kinase (r_0771), EC 2.7.1.23, 2.7.1.86
   ATP + NADH -> ADP + H+ + NADPH  (cytoplasm)
   Genes: YALI0E23991g or YALI0E27874g

18. NADH kinase mitochondrial (r_0772), EC 2.7.1.23, 2.7.1.86
   ATP + NADH -> ADP + H+ + NADPH  (mitochondrion)
   Genes: YALI0E17963g or YALI0E23991g or YALI0E27874g

19. NAPRtase (r_0775), EC 6.3.4.21
   H+ + nicotinate + PRPP -> diphosphate + nicotinic acid D-ribonucleotide  (mitochondrion)
   Genes: YALI0B00220g
   Note: Reaction included due to orthology and bidirectional BLAST with S. cerevisiae gene, added by getModelFromHomology

20. nicotinamide-nucleotide adenylyltransferase (r_0784), EC 2.7.7.1, 2.7.7.18
   ATP + H+ + NMN -> diphosphate + NAD  (nucleus)
   Genes: YALI0E25652g
   Note: Reaction included due to orthology and bidirectional BLAST with S. cerevisiae gene, added by getModelFromHomology

21. nicotinate-nucleotide diphosphorylase (carboxylating) (r_0786), EC 2.4.2.19
   2 H+ + PRPP + quinolinate -> CO2 + diphosphate + nicotinic acid D-ribonucleotide  (cytoplasm)
   Genes: YALI0E07073g
   Note: Reaction included due to bidirectional BLAST with S. cerevisiae gene, added by getModelFromHomology

22. nicotinate-nucleotide diphosphorylase (carboxylating) (r_0787), EC 2.4.2.19
   2 H+ + PRPP + quinolinate -> CO2 + diphosphate + nicotinic acid D-ribonucleotide  (mitochondrion)
   Genes: YALI0E07073g
   Note: Reaction included due to bidirectional BLAST with S. cerevisiae gene, added by getModelFromHomology

23. guanosine phosphorylase (r_0950), EC 2.4.2.1
   guanosine + phosphate <-> alpha-D-ribose 1-phosphate + guanine  (mitochondrion)
   Genes: YALI0F30129g
   Note: Reaction included due to orthology and bidirectional BLAST with S. cerevisiae gene, added by getModelFromHomology

24. nicotinamidase (r_0781), EC 3.5.1.19
   H2O + nicotinamide -> ammonium + nicotinate  (cytoplasm)
   Genes: YALI0A21153g
   Note: Reaction included due to orthology and bidirectional BLAST with S. cerevisiae gene, added by getModelFromHomology

25. nicotinamide-nucleotide adenylyltransferase (r_0783), EC 2.7.7.1, 2.7.7.18
   ATP + H+ + NMN -> diphosphate + NAD  (cytoplasm)
   Genes: YALI0E25652g
   Note: Reaction included due to orthology and bidirectional BLAST with S. cerevisiae gene, added by getModelFromHomology

26. purine-nucleoside phosphorylase (r_0943), EC 2.4.2.1, 2.4.2.28, 3.2.2.3
   nicotinamide ribose + phosphate -> alpha-D-ribose 1-phosphate + H+ + nicotinamide  (cytoplasm)
   Genes: YALI0F03597g and YALI0B13420g and YALI0F30129g
   Note: Reaction included due to orthology and bidirectional BLAST with S. cerevisiae gene, added by getModelFromHomology

27. ribosylnicotinamide kinase (r_0983), EC 2.7.1.173, 2.7.1.22
   ATP + nicotinamide ribose -> ADP + H+ + NMN  (cytoplasm)
   Genes: YALI0B14729g
   Note: Reaction included due to orthology with S. cerevisiae gene, added by getModelFromHomology

28. nucleotidase (NMN) (y200011), EC 3.1.3.5
   H2O + NMN -> nicotinamide ribose + phosphate  (cytoplasm)
   Genes: YALI0A08217g or YALI0C19866g
   Note: Reaction curated by previous model reconstruction (iNL895, iYL619_PCP, etc.)

29. nucleotidase (nicotinate D-ribonucleotide) (y200012), EC 3.1.3.5
   H2O + nicotinate D-ribonucleotide -> phosphate + nicotinate D-ribonucleoside  (cytoplasm)
   Genes: YALI0A08217g or YALI0C19866g
   Note: Reaction curated by previous model reconstruction (iNL895, iYL619_PCP, etc.)

30. nicotinate riboside kinase (y200013), EC 2.7.1.22
   ATP + nicotinate D-ribonucleoside -> ADP + H+ + nicotinate D-ribonucleotide  (cytoplasm)
   Genes: YALI0B14729g
   Note: Reaction curated by previous model reconstruction (iNL895, iYL619_PCP, etc.)